Transport in an organism or community that the file does not name
Subsystem of SRR9206339.asm1 (Gibbons-Lab/2021_microbiome_course_data), a genome-scale metabolic model of an organism or community that the file does not name. It holds 104 reactions and 55 genes.
The model file names no subsystems; reactions are grouped by the subsystem or pathway that their identifiers have in BiGG, VMH, KEGG or MetaCyc, so a group may be only a fragment of its pathway.

1. 3 methylbutanoic acid transport H symport
   3 methylbutanoic acid [cytosol] + H+ [cytosol] <=> 3 methylbutanoic acid [extracellular space] + H+ [extracellular space]

2. Trans-4-Hydroxy-L-proline transport (transport mechanism unknown - evidence from biolog data)
   Trans 4 Hydroxy L proline [extracellular space] <=> Trans 4 Hydroxy L proline [cytosol]

3. N-Acetyl-D-glucosamine transport via PEP:Pyr PTS
   N-Acetyl-D-glucosamine [extracellular space] + Phosphoenolpyruvate [cytosol] => N-Acetyl-D-glucosamine 6-phosphate [cytosol] + Pyruvate [cytosol]
   Genes: k141_36_62
   MetaNetX MNXR95253

4. Galactose transport via PTS
   D-Galactose [extracellular space] + Phosphoenolpyruvate [cytosol] <=> D-Galactose 6-phosphate [cytosol] + Pyruvate [cytosol]
   Genes: k141_36_62

5. L-alanine transport via ABC system
   L-Alanine [extracellular space] + ATP [cytosol] + H2O [cytosol] => ADP [cytosol] + L-Alanine [cytosol] + H+ [cytosol] + Phosphate [cytosol]
   Genes: k141_11_19 or k141_22_28 or k141_31_131
   MetaNetX MNXR95703

6. ARBT6Pt
   Arbutin 6-phosphate [extracellular space] <=> Arbutin 6-phosphate [cytosol]

7. Arbutin transport via PEPPyr PTS
   Arbutin [extracellular space] + Phosphoenolpyruvate [cytosol] => Arbutin 6-phosphate [cytosol] + Pyruvate [cytosol]
   Genes: k141_36_62
   Rhea 34943, 34944; MetaNetX MNXR95932

8. L-arabinose transport via proton symport
   L-Arabinose [extracellular space] + H+ [extracellular space] => L-Arabinose [cytosol] + H+ [cytosol]
   Genes: k141_44_204
   MetaNetX MNXR95936

9. L-aspartate transport via ABC system, EC 3.6.3.21
   L-Aspartate [extracellular space] + ATP [cytosol] + H2O [cytosol] => ADP [cytosol] + L-Aspartate [cytosol] + H+ [cytosol] + Phosphate [cytosol]
   Genes: k141_22_28 or k141_31_131 or k141_68_25
   Rhea 29039, 29040; MetaNetX MNXR96103

10. Calcium efflux  via ABC system, EC 3.6.3.8
   ATP [cytosol] + Calcium [cytosol] + H2O [cytosol] => ADP [cytosol] + Calcium [extracellular space] + H+ [cytosol] + Phosphate [cytosol]
   Genes: k141_2_181
   Rhea 18105, 18106; MetaNetX MNXR96435

11. Cadmium transport out via ABC system, EC 3.6.3.3, 3.6.3.46
   ATP [cytosol] + Cadmium [cytosol] + H2O [cytosol] => ADP [cytosol] + Cadmium [extracellular space] + H+ [cytosol] + Phosphate [cytosol]
   Genes: k141_44_197 or k141_44_92
   Rhea 12132, 12133; MetaNetX MNXR96495

12. Cadminum transport out via antiport
   Cadmium [cytosol] + H+ [extracellular space] + Potassium [extracellular space] => Cadmium [extracellular space] + H+ [cytosol] + Potassium [cytosol]
   Genes: k141_44_34
   MetaNetX MNXR96498

13. Choline transport via ABC system
   ATP [cytosol] + Choline [extracellular space] + H2O [cytosol] => ADP [cytosol] + Choline [cytosol] + H+ [cytosol] + Phosphate [cytosol]
   Genes: k141_31_62 or k141_75_19
   Rhea 38715, 38716; MetaNetX MNXR96691

14. L-cysteine transport via ABC system, EC 3.6.3.21
   ATP [cytosol] + L-Cysteine [extracellular space] + H2O [cytosol] => ADP [cytosol] + L-Cysteine [cytosol] + H+ [cytosol] + Phosphate [cytosol]
   Genes: k141_22_28 or k141_31_131 or k141_74_73
   Rhea 29783, 29784; MetaNetX MNXR97025

15. Major Facilitator(MFS) TCDB:2.A.1.14.6
   Chloride [extracellular space] <=> Chloride [cytosol]
   Genes: k141_75_84
   Rhea 29823, 29824; MetaNetX MNXR96797

16. D-alanine transport via proton symport
   D-Alanine [extracellular space] + H+ [extracellular space] => D-Alanine [cytosol] + H+ [cytosol]
   Genes: k141_44_232
   Rhea 28903, 28904; MetaNetX MNXR97135

17. Dodecanoate transport via proton symport
   Dodecanoate (n-C12:0) [periplasm] + H+ [periplasm] => Dodecanoate (n-C12:0) [cytosol] + H+ [cytosol]
   MetaNetX MNXR97210

18. Dihydroxyacetone transport via facilitated diffusion
   Dihydroxyacetone [extracellular space] <=> Dihydroxyacetone [cytosol]
   Genes: k141_57_176
   MetaNetX MNXR97367

19. D-serine transport via proton symport
   H+ [extracellular space] + D-Serine [extracellular space] => H+ [cytosol] + D-Serine [cytosol]
   Genes: k141_44_232
   MetaNetX MNXR97798

20. Iron (II) transport via ABC system
   ATP [cytosol] + Fe2+ [extracellular space] + H2O [cytosol] => ADP [cytosol] + Fe2+ [cytosol] + H+ [cytosol] + Phosphate [cytosol]
   Genes: k141_30_12 or k141_36_44
   MetaNetX MNXR99504

21. Iron (III) transport via ABC system, EC 3.6.3.30
   ATP [cytosol] + Iron (Fe3+) [extracellular space] + H2O [cytosol] => ADP [cytosol] + Iron (Fe3+) [cytosol] + H+ [cytosol] + Phosphate [cytosol]
   Genes: k141_30_12 or k141_30_13 or k141_44_87 or k141_57_50 or (k141_11_19 and k141_31_131) or (k141_30_12 and k141_30_13) or (k141_30_13 and k141_57_50)
   Rhea 12332, 12333; MetaNetX MNXR99525

22. Iron  III  dicitrate transport via ABC system
   ATP [cytosol] + 2 Citrate [extracellular space] + Iron (Fe3+) [extracellular space] + H2O [cytosol] => ADP [cytosol] + 2 Citrate [cytosol] + Iron (Fe3+) [cytosol] + H+ [cytosol] + Phosphate [cytosol]
   Genes: k141_30_13 or k141_30_57 or (k141_30_13 and k141_44_87)
   MetaNetX MNXR99538

23. Formate transport in via proton symport
   Formate [extracellular space] + H+ [extracellular space] => Formate [cytosol] + H+ [cytosol]
   Genes: k141_74_106
   MetaNetX MNXR99621

24. D-fructose transport via PEP:Pyr PTS
   D-Fructose [extracellular space] + Phosphoenolpyruvate [cytosol] => D-Fructose 1-phosphate [cytosol] + Pyruvate [cytosol]
   Genes: k141_36_62
   MetaNetX MNXR99661

25. D-fructose transport in via proton symport (periplasm)
   D-Fructose [periplasm] + H+ [periplasm] => D-Fructose [cytosol] + H+ [cytosol]
   Genes: k141_44_204
   MetaNetX MNXR99664

26. Galactitol transport via PEP:Pyr PTS
   Galactitol [extracellular space] + Phosphoenolpyruvate [cytosol] => Galactitol 1-phosphate [cytosol] + Pyruvate [cytosol]
   Genes: k141_36_62
   MetaNetX MNXR100018

27. D-Galacturonate transport (transport mechanism unknown - evidence from biolog data)
   D-Galacturonate [extracellular space] <=> D-Galacturonate [cytosol]

28. D-galacturonate transport via proton symport, reversible
   D-Galacturonate [extracellular space] + H+ [extracellular space] => D-Galacturonate [cytosol] + H+ [cytosol]
   Genes: k141_57_236
   MetaNetX MNXR100020

29. D galactose transport in via proton symport
   D-Galactose [extracellular space] + H+ [extracellular space] => D-Galactose [cytosol] + H+ [cytosol]
   Genes: k141_44_204
   Rhea 29019, 29020; MetaNetX MNXR100026

30. D-glucosamine transport via PEP:Pyr PTS
   D-Glucosamine [extracellular space] + Phosphoenolpyruvate [cytosol] => D-Glucosamine 6-phosphate [cytosol] + Pyruvate [cytosol]
   Genes: k141_36_62
   MetaNetX MNXR100034

31. D-glucuronate transport via proton symport, reversible
   D-Glucuronate [extracellular space] + H+ [extracellular space] => D-Glucuronate [cytosol] + H+ [cytosol]
   Genes: k141_57_104 or k141_57_236
   Rhea 28955, 28956; MetaNetX MNXR100234

32. D-glucose transport via PEP:Pyr PTS
   D-Glucose [extracellular space] + Phosphoenolpyruvate [cytosol] => D-Glucose 6-phosphate [cytosol] + Pyruvate [cytosol]
   Genes: k141_36_62
   MetaNetX MNXR100237

33. L-glutamine transport via ABC system, EC 3.6.3.21
   ATP [cytosol] + L-Glutamine [extracellular space] + H2O [cytosol] => ADP [cytosol] + L-Glutamine [cytosol] + H+ [cytosol] + Phosphate [cytosol]
   Genes: k141_22_28 or k141_31_131 or k141_43_45 or k141_68_25 or k141_74_73
   Rhea 29895, 29896; MetaNetX MNXR100258

34. Glucan transport via ATP transporter
   ATP [cytosol] + Beta-1,3/1,4-glucan (Barley, n=6, Glc beta1->3,4 Glc) [extracellular space] + H2O [cytosol] => ADP [cytosol] + Beta-1,3/1,4-glucan (Barley, n=6, Glc beta1->3,4 Glc) [cytosol] + H+ [cytosol] + Phosphate [cytosol]
   MetaNetX MNXR100279

35. Glucan transport via ATP transporter
   ATP [cytosol] + Beta-1,3/1,4-glucan (Barley, n=4, Glc beta1->3,4 Glc) [extracellular space] + H2O [cytosol] => ADP [cytosol] + Beta-1,3/1,4-glucan (Barley, n=4, Glc beta1->3,4 Glc) [cytosol] + H+ [cytosol] + Phosphate [cytosol]
   MetaNetX MNXR100280

36. L-glutamate transport via ABC system, EC 3.6.3.21
   ATP [cytosol] + L-Glutamate [extracellular space] + H2O [cytosol] => ADP [cytosol] + L-Glutamate [cytosol] + H+ [cytosol] + Phosphate [cytosol]
   Genes: k141_22_28 or k141_31_131 or k141_68_25
   Rhea 29035, 29036; MetaNetX MNXR100299

37. Glycerol 3 phosphate transport in via proton symport
   Glycerol 3-phosphate [extracellular space] + H+ [extracellular space] => Glycerol 3-phosphate [cytosol] + H+ [cytosol]
   Genes: k141_75_11
   MetaNetX MNXR100309

38. Glycine betaine transport via ABC system
   ATP [cytosol] + Glycine betaine [extracellular space] + H2O [cytosol] => ADP [cytosol] + Glycine betaine [cytosol] + H+ [cytosol] + Phosphate [cytosol]
   Genes: k141_11_19 or k141_31_62 or k141_44_87 or k141_75_19
   Rhea 32783, 32784; MetaNetX MNXR100314

39. Glycerol-3-phosphate : phosphate antiporter
   Glycerol 3-phosphate [extracellular space] + Phosphate [cytosol] => Glycerol 3-phosphate [cytosol] + Phosphate [extracellular space]
   Genes: k141_75_11
   Rhea 29015, 29016; MetaNetX MNXR100321

40. Glutathione transport
   ATP [cytosol] + Reduced glutathione [extracellular space] + H2O [cytosol] => ADP [cytosol] + Reduced glutathione [cytosol] + H+ [cytosol] + Phosphate [cytosol]
   Genes: k141_68_25 or k141_74_73

41. H2s transport (diffusion)
   Hydrogen sulfide [cytosol] <=> Hydrogen sulfide [extracellular space]
   Genes: none (spontaneous)
   MetaNetX MNXR100494

42. Hexadecanoate transport via proton symport
   H+ [periplasm] + Hexadecanoate (n-C16:0) [periplasm] => H+ [cytosol] + Hexadecanoate (n-C16:0) [cytosol]
   MetaNetX MNXR100583

43. L-histidine transport via ABC system, EC 3.6.3.21
   ATP [cytosol] + H2O [cytosol] + L-Histidine [extracellular space] => ADP [cytosol] + H+ [cytosol] + L-Histidine [cytosol] + Phosphate [cytosol]
   Genes: k141_22_28 or k141_31_131 or k141_75_15
   Rhea 29891, 29892; MetaNetX MNXR100644

44. L-isoleucine transport via ABC system
   ATP [cytosol] + H2O [cytosol] + L-Isoleucine [extracellular space] => ADP [cytosol] + H+ [cytosol] + L-Isoleucine [cytosol] + Phosphate [cytosol]
   Genes: k141_11_19 or k141_22_28 or k141_31_131
   Rhea 29819, 29820; MetaNetX MNXR100821

45. Inositol transport in via ABC transport
   ATP [cytosol] + H2O [cytosol] + Myo-Inositol [extracellular space] => ADP [cytosol] + H+ [cytosol] + Myo-Inositol [cytosol] + Phosphate [cytosol]
   Genes: k141_31_131
   MetaNetX MNXR100846

46. Inositol transport in via proton symport
   H+ [extracellular space] + Myo-Inositol [extracellular space] => H+ [cytosol] + Myo-Inositol [cytosol]
   Genes: k141_44_204
   MetaNetX MNXR100841

47. Potassium ABC transporter, EC 3.6.3.10, 3.6.3.12
   ATP [cytosol] + H2O [cytosol] + Potassium [extracellular space] => ADP [cytosol] + H+ [cytosol] + Potassium [cytosol] + Phosphate [cytosol]
   Genes: k141_44_196 or k141_44_197 or (k141_44_196 and k141_44_197) or (k141_44_196 and k141_44_197 and k141_44_198)
   Rhea 16777, 16778; MetaNetX MNXR100657

48. L-leucine transport via ABC system
   ATP [cytosol] + H2O [cytosol] + L-Leucine [extracellular space] => ADP [cytosol] + H+ [cytosol] + L-Leucine [cytosol] + Phosphate [cytosol]
   Genes: k141_11_19 or k141_22_28 or k141_31_131
   Rhea 29807, 29808; MetaNetX MNXR101054

49. Laminoribiose transport via ABC-transporter
   ATP [cytosol] + H2O [cytosol] + Laminaribiose [extracellular space] => ADP [cytosol] + H+ [cytosol] + Laminaribiose [cytosol] + Phosphate [cytosol]
   MetaNetX MNXR101099

50. Maltose transport via PEP:Pyr PTS
   Maltose [extracellular space] + Phosphoenolpyruvate [cytosol] => Maltose 6'-phosphate [cytosol] + Pyruvate [cytosol]
   Genes: k141_36_62
   MetaNetX MNXR101363

51. Malate HNa lactate antiporter
   2 H+ [extracellular space] + L-Lactate [cytosol] + L-Malate [extracellular space] + Sodium [cytosol] => 2 H+ [cytosol] + L-Lactate [extracellular space] + L-Malate [cytosol] + Sodium [extracellular space]
   Genes: k141_2_110
   MetaNetX MNXR101369

52. Mannotriose transport via ABC transporter
   ATP [cytosol] + H2O [cytosol] + Mannotriose (beta-1,4) [extracellular space] => ADP [cytosol] + H+ [cytosol] + Mannotriose (beta-1,4) [cytosol] + Phosphate [cytosol]
   MetaNetX MNXR101398

53. D-mannose transport via PEP:Pyr PTS
   D-Mannose [extracellular space] + Phosphoenolpyruvate [cytosol] => D-Mannose 6-phosphate [cytosol] + Pyruvate [cytosol]
   Genes: k141_36_62
   MetaNetX MNXR101401

54. Melibiose transport (transport mechanism unknown - evidence from biolog data)
   Melibiose [extracellular space] <=> Melibiose [cytosol]

55. D-methionine transport via ABC system
   ATP [cytosol] + H2O [cytosol] + D-Methionine [extracellular space] => ADP [cytosol] + H+ [cytosol] + D-Methionine [cytosol] + Phosphate [cytosol]
   Genes: k141_43_45 or k141_68_25 or k141_74_73
   Rhea 29767, 29768; MetaNetX MNXR101472

56. L methionine S oxide transport via ABC system
   ATP [cytosol] + H2O [cytosol] + L Methionine S oxide [extracellular space] => ADP [cytosol] + H+ [cytosol] + L Methionine S oxide [cytosol] + Phosphate [cytosol]
   Genes: k141_43_45 or k141_74_73
   MetaNetX MNXR101482

57. L-methionine transport via ABC system
   ATP [cytosol] + H2O [cytosol] + L-Methionine [extracellular space] => ADP [cytosol] + H+ [cytosol] + L-Methionine [cytosol] + Phosphate [cytosol]
   Genes: k141_22_28 or k141_31_131 or k141_43_45 or k141_68_25 or k141_74_73
   Rhea 29779, 29780; MetaNetX MNXR101489

58. Magnesium transport in/out via permease (no H+)
   Magnesium [cytosol] <=> Magnesium [extracellular space]
   Genes: k141_11_86 or k141_31_105 or k141_62_209
   Rhea 29827, 29828; MetaNetX MNXR101507

59. Mannitol transport via PEP:Pyr PTS
   D-Mannitol [extracellular space] + Phosphoenolpyruvate [cytosol] => D-Mannitol 1-phosphate [cytosol] + Pyruvate [cytosol]
   Genes: k141_36_60 or (k141_36_60 and k141_36_62)
   MetaNetX MNXR101677

60. Methanesulfonate transport via ABC system
   ATP [cytosol] + H2O [cytosol] + Methanesulfonate [extracellular space] => ADP [cytosol] + H+ [cytosol] + Methanesulfonate [cytosol] + Phosphate [cytosol]
   Genes: k141_57_207
   MetaNetX MNXR101741

61. NADH: quinone oxidoreductas, NQR-type
   4 H+ [cytosol] + Sodium [cytosol] + NADH [cytosol] + Ubiquinone-8 [cytosol] => 3 H+ [periplasm] + Sodium [periplasm] + NAD+ [cytosol] + Ubiquinol-8 [cytosol]
   Genes: k141_34_47 and k141_34_48 and k141_34_49 and k141_34_51
   MetaNetX MNXR101878

62. Sodium proton antiporter (H:NA is 2)
   2 H+ [extracellular space] + Sodium [cytosol] => 2 H+ [cytosol] + Sodium [extracellular space]
   Genes: k141_45_50 or k141_55_34 or (k141_2_110 and k141_45_50)
   Rhea 29251, 29252; MetaNetX MNXR101915

63. Nitrate transport in via proton symport
   H+ [extracellular space] + Nitrate [extracellular space] => H+ [cytosol] + Nitrate [cytosol]
   MetaNetX MNXR101993

64. Octadecanoate transport via proton symport
   H+ [periplasm] + Octadecanoate (n-C18:0) [periplasm] => H+ [cytosol] + Octadecanoate (n-C18:0) [cytosol]
   MetaNetX MNXR102142

65. OXAt_1
   Oxalate [extracellular space] <=> Oxalate [cytosol]

66. Inorganic diphosphatase (sodium translocation)
   H2O [cytosol] + Sodium [cytosol] + Diphosphate [cytosol] => H+ [cytosol] + Sodium [extracellular space] + 2 Phosphate [cytosol]
   Genes: k141_34_46
   MetaNetX MNXR103072

67. Propanoyl phosphate transport (transport mechanism unknown - evidence from biolog data)
   Propanoyl phosphate [extracellular space] <=> Propanoyl phosphate [cytosol]

68. L-proline transport via ABC system
   ATP [cytosol] + H2O [cytosol] + L-Proline [extracellular space] => ADP [cytosol] + H+ [cytosol] + Phosphate [cytosol] + L-Proline [cytosol]
   Genes: k141_11_19 or k141_22_28 or k141_31_131 or k141_44_87 or k141_75_19
   Rhea 29815, 29816; MetaNetX MNXR103210

69. Putrescine transport via ABC system, EC 3.6.3.31
   ATP [cytosol] + H2O [cytosol] + Putrescine [extracellular space] => ADP [cytosol] + H+ [cytosol] + Phosphate [cytosol] + Putrescine [cytosol]
   Genes: k141_34_79 or k141_36_34 or k141_74_73 or k141_75_19
   Rhea 29995, 29996; MetaNetX MNXR103338

70. Raffinose transport in via proton symport
   H+ [extracellular space] + Raffinose [extracellular space] => H+ [cytosol] + Raffinose [cytosol]
   MetaNetX MNXR103416

71. L-serine transport via ABC system (periplasm)
   ATP [cytosol] + H2O [cytosol] + L-Serine [periplasm] => ADP [cytosol] + H+ [cytosol] + Phosphate [cytosol] + L-Serine [cytosol]
   Genes: k141_11_19
   MetaNetX MNXR104351

72. Siderophore Mediated Iron Acquisition: Staphyloferrin B transport via ABC
   ATP [cytosol] + H2O [cytosol] + Iron bound extracellular staphyloferrin A [extracellular space] => ADP [cytosol] + Fe2+ [cytosol] + H+ [cytosol] + Phosphate [cytosol] + Staphyloferrin A [cytosol]
   Genes: k141_30_12

73. Siderophore Mediated Iron Acquisition: Staphyloferrin A export
   ATP [cytosol] + H2O [cytosol] + Staphyloferrin A [cytosol] => ADP [cytosol] + H+ [cytosol] + Phosphate [cytosol] + Staphyloferrin A [extracellular space]
   Genes: k141_30_12

74. Sulfate transport in via proton symport
   H+ [extracellular space] + Sulfate [extracellular space] => H+ [cytosol] + Sulfate [cytosol]
   Genes: k141_45_37
   Rhea 28574, 28575; MetaNetX MNXR104466

75. Spermidine transport via ABC system, EC 3.6.3.31
   ATP [cytosol] + H2O [cytosol] + Spermidine [extracellular space] => ADP [cytosol] + H+ [cytosol] + Phosphate [cytosol] + Spermidine [cytosol]
   Genes: k141_34_79 or k141_74_73
   Rhea 29999, 30000; MetaNetX MNXR104494

76. Sucrose transport via PEP:Pyr PTS
   Phosphoenolpyruvate [cytosol] + Sucrose [extracellular space] => Pyruvate [cytosol] + Sucrose 6-phosphate [cytosol]
   Genes: k141_36_62
   MetaNetX MNXR104643

77. Sulfate transport via ABC system, EC 3.6.3.25
   ATP [cytosol] + H2O [cytosol] + Sulfate [extracellular space] => ADP [cytosol] + H+ [cytosol] + Phosphate [cytosol] + Sulfate [cytosol]
   Genes: k141_22_28 or k141_45_37 or k141_74_73 or (k141_22_28 and k141_45_37)
   Rhea 10192, 10193; MetaNetX MNXR104655

78. D-tartrate transport (transport mechanism unknown - evidence from biolog data)
   D-tartrate [extracellular space] <=> D-tartrate [cytosol]

79. Thiamine transport via ABC system
   ATP [cytosol] + H2O [cytosol] + Thiamin [extracellular space] => ADP [cytosol] + H+ [cytosol] + Phosphate [cytosol] + Thiamin [cytosol]
   Genes: k141_57_73
   MetaNetX MNXR138862

80. Trehalose transport via PEP:Pyr PTS, EC 2.7.1.69
   Phosphoenolpyruvate [cytosol] + Trehalose [extracellular space] => Pyruvate [cytosol] + Alpha,alpha'-Trehalose 6-phosphate [cytosol]
   Genes: k141_36_62
   MetaNetX MNXR104931

81. Thiosulfate transport via ABC system, EC 3.6.3.25
   ATP [cytosol] + H2O [cytosol] + Thiosulfate [extracellular space] => ADP [cytosol] + H+ [cytosol] + Phosphate [cytosol] + Thiosulfate [cytosol]
   Genes: k141_22_28 and k141_45_37
   Rhea 29871, 29872; MetaNetX MNXR104964

82. Trithionate transport
   Trithionate [extracellular space] => Trithionate [periplasm]
   MetaNetX MNXR104975

83. L-valine transport via ABC system
   ATP [cytosol] + H2O [cytosol] + L-Valine [extracellular space] => ADP [cytosol] + H+ [cytosol] + Phosphate [cytosol] + L-Valine [cytosol]
   Genes: k141_11_19 or k141_22_28 or k141_31_131
   Rhea 29803, 29804; MetaNetX MNXR105187

84. Xylotriose ABC transport
   ATP [cytosol] + H2O [cytosol] + Xylotriose [extracellular space] => ADP [cytosol] + H+ [cytosol] + Phosphate [cytosol] + Xylotriose [cytosol]
   MetaNetX MNXR105250

85. Oligo-xylan ABC transport
   ATP [cytosol] + H2O [cytosol] + Xylan (4 backbone units, 1 glcur side chain) [extracellular space] => ADP [cytosol] + H+ [cytosol] + Phosphate [cytosol] + Xylan (4 backbone units, 1 glcur side chain) [cytosol]
   MetaNetX MNXR105251

86. Xylobiose ABC transport
   ATP [cytosol] + H2O [cytosol] + Xylobiose [extracellular space] => ADP [cytosol] + H+ [cytosol] + Phosphate [cytosol] + Xylobiose [cytosol]
   MetaNetX MNXR105252

87. D-xylose transport via ABC system
   ATP [cytosol] + H2O [cytosol] + D-Xylose [extracellular space] => ADP [cytosol] + H+ [cytosol] + Phosphate [cytosol] + D-Xylose [cytosol]
   Genes: k141_43_45
   Rhea 29899, 29900; MetaNetX MNXR105268

88. D-xylose transport in via proton symport
   H+ [extracellular space] + D-Xylose [extracellular space] => H+ [cytosol] + D-Xylose [cytosol]
   Genes: k141_44_204 or k141_48_19
   Rhea 28959, 28960; MetaNetX MNXR105271

89. Facilitated diffusion
   Folate [extracellular space] => Folate [cytosol]
   MetaNetX MNXR105408

90. Acetoin transport via ABC system
   R Acetoin [extracellular space] + ATP [cytosol] + H2O [cytosol] => R Acetoin [cytosol] + ADP [cytosol] + H+ [cytosol] + Phosphate [cytosol]
   Genes: k141_31_131 or (k141_31_131 and k141_44_87 and k141_68_23)
   MetaNetX MNXR95424

91. Acetoin efflux  via ABC system
   R Acetoin [cytosol] + ATP [cytosol] + H2O [cytosol] => R Acetoin [extracellular space] + ADP [cytosol] + H+ [cytosol] + Phosphate [cytosol]
   Genes: k141_31_131 and k141_44_87 and k141_68_23
   MetaNetX MNXR95425

92. Cobalt (Co+2) transport via diffusion (extracellular to cytoplasm)
   Co2+ [cytosol] <=> Co2+ [extracellular space]
   Genes: k141_31_105 or k141_62_209
   Rhea 28578, 28579; MetaNetX MNXR96821

93. Cobalt transport via ABC system
   ATP [cytosol] + Co2+ [extracellular space] + H2O [cytosol] => ADP [cytosol] + Co2+ [cytosol] + H+ [cytosol] + Phosphate [cytosol]
   Genes: k141_57_207
   Rhea 32779, 32780; MetaNetX MNXR96862

94. Copper transport via ABC system, EC 3.6.3.4
   ATP [cytosol] + Copper [extracellular space] + H2O [cytosol] => ADP [cytosol] + Copper [cytosol] + H+ [cytosol] + Phosphate [cytosol]
   Genes: k141_44_197
   Rhea 10376, 10377; MetaNetX MNXR96952

95. Copper export via ATPase, EC 3.6.3.4
   ATP [cytosol] + Copper [cytosol] + H2O [cytosol] => ADP [cytosol] + Copper [extracellular space] + H+ [cytosol] + Phosphate [cytosol]
   Genes: k141_44_197 or k141_44_92 or (k141_44_197 and k141_44_92)
   Rhea 10376, 10377; MetaNetX MNXR96950

96. Manganese transport via ABC system, EC 3.6.3.35
   ATP [cytosol] + H2O [cytosol] + Manganese [extracellular space] => ADP [cytosol] + H+ [cytosol] + Manganese [cytosol] + Phosphate [cytosol]
   Genes: k141_57_16 or k141_57_50 or (k141_34_79 and k141_57_110) or (k141_34_78 and k141_57_110 and k141_57_50)
   Rhea 17365, 17366; MetaNetX MNXR101680

97. Mn2t
   2 H+ [extracellular space] + Manganese [cytosol] => 2 H+ [cytosol] + Manganese [extracellular space]
   Genes: k141_45_2

98. Manganese transport in via proton symport
   H+ [extracellular space] + Manganese [extracellular space] => H+ [cytosol] + Manganese [cytosol]
   Genes: k141_45_2
   Rhea 29007, 29008; MetaNetX MNXR101681

99. Molybdate transport via ABC system, EC 3.6.3.29
   ATP [cytosol] + H2O [cytosol] + Molybdate [extracellular space] => ADP [cytosol] + H+ [cytosol] + Molybdate [cytosol] + Phosphate [cytosol]
   Genes: k141_22_28 or k141_33_6 or k141_44_271
   Rhea 22020, 22021; MetaNetX MNXR101689

100. T06232b, EC 3.6.3.29
   ATP [cytosol] + H2O [cytosol] + Molybdate [cytosol] => ADP [cytosol] + H+ [cytosol] + Molybdate [extracellular space] + Phosphate [cytosol]
   Genes: k141_33_6

101. Nickel transport via ABC system, EC 3.6.3.24
   ATP [cytosol] + H2O [cytosol] + Nickel [extracellular space] => ADP [cytosol] + H+ [cytosol] + Nickel [cytosol] + Phosphate [cytosol]
   Genes: k141_68_25
   Rhea 15557, 15558; MetaNetX MNXR101959

102. Nickel transport in/out via permease(noH+)
   Nickel [cytosol] <=> Nickel [extracellular space]
   Genes: k141_31_105
   Rhea 29831, 29832; MetaNetX MNXR101958

103. Zinc transport out via antiport
   H+ [extracellular space] + Potassium [extracellular space] + Zinc [cytosol] => H+ [cytosol] + Potassium [cytosol] + Zinc [extracellular space]
   Genes: k141_44_34
   MetaNetX MNXR105279

104. Zinc transport via ABC system, EC 3.6.3.5
   ATP [cytosol] + H2O [cytosol] + Zinc [extracellular space] => ADP [cytosol] + H+ [cytosol] + Phosphate [cytosol] + Zinc [cytosol]
   Genes: k141_57_110 or k141_57_50 or (k141_57_110 and k141_57_50) or (k141_34_78 and k141_57_110 and k141_57_50)
   Rhea 29795, 29796; MetaNetX MNXR105281